One subsystem of AGORA 1.03 Ruminococcus flavefaciens ATCC 19208, a genome-scale metabolic model of Ruminococcus flavefaciens ATCC 19208: 6 reactions and 5 genes.

1. Erythrose 4-phosphate dehydrogenase, EC 1.2.1.72
   D-Erythrose 4-phosphate + H2O + NAD+ <=> 4-Phospho-D-erythronate + 2 H+ + NADH  (cytosol)
   Genes: g.210295.CDS.2042

2. O-Phospho-4-hydroxy-L-threonine:2-oxoglutarate aminotransferase, EC 2.6.1.52
   L-glutamate(1-) + 2-Oxo-3-hydroxy-4-phosphobutanoate <=> 2-Oxoglutarate + O-Phospho-4-hydroxy-L-threonine  (cytosol)
   Genes: g.210295.CDS.2922

3. 4-Hydroxy-L-threonine synthase, EC 4.2.3, 4.2.3.1
   H2O + O-Phospho-4-hydroxy-L-threonine => 4-Hydroxy-L-threonine + phosphate  (cytosol)
   Genes: g.210295.CDS.1763

4. Pyridoxamine Kinase, EC 2.7.1.35
   ATP + Pyridoxamine => ADP + H+ + Pyridoxamine 5-phosphate  (cytosol)
   Genes: g.210295.CDS.2779 or g.210295.CDS.1414

5. Pyridoxal Kinase, EC 2.7.1.35
   ATP + Pyridoxal => ADP + H+ + Pyridoxal 5-phosphate  (cytosol)
   Genes: g.210295.CDS.2779 or g.210295.CDS.1414

6. Pyridoxine Kinase, EC 2.7.1.35
   ATP + Pyridoxine => ADP + H+ + Pyridoxine 5-phosphate  (cytosol)
   Genes: g.210295.CDS.2779 or g.210295.CDS.1414

Genes: g.210295.CDS.1763, g.210295.CDS.2042, g.210295.CDS.2922, g.210295.CDS.2779, g.210295.CDS.1414

Subsystem: Vitamin B6 metabolism